One subsystem of bin26_SPAdes_re-assembly_contigs.fa_assembly.RAST.mdl (vicru93/Community-scale-metabolic-modelling-in-AD), a genome-scale metabolic model of an organism or community that the file does not name: 28 reactions and 42 genes.
The model file names no subsystems; reactions are grouped by the subsystem or pathway that their identifiers have in BiGG, VMH, KEGG or MetaCyc, so a group may be only a fragment of its pathway.

reaction | equation | compartment | EC | gene rule | PMID
(3R)-3-Hydroxybutanoyl-[acyl-carrier-protein] hydro-lyase | (R)-3-Hydroxyoctanoyl-[acyl-carrier protein] <-> H2O + (2E)-Octenoyl-[acp] | cytosol | 4.2.1.61, 4.2.1.58, 2.3.1.86, 4.2.1.59, 2.3.1.85 | bin26_SPAdes_re-assembly_contigs.fa_assembly.RAST.CDS.1795 and bin26_SPAdes_re-assembly_contigs.fa_assembly.RAST.CDS.1182 | -
Octanoyl-[acyl-carrier protein]:malonyl-CoA C-acyltransferase(decarboxylating, oxoacyl- and enoyl-reducing) | NADH + H+ + (2E)-Octenoyl-[acp] -> NAD + Octanoyl-ACP | cytosol | 1.3.1.9, 2.3.1.86 | bin26_SPAdes_re-assembly_contigs.fa_assembly.RAST.CDS.1537_mRNA and bin26_SPAdes_re-assembly_contigs.fa_assembly.RAST.CDS.1537 | -
Octanoyl-[acyl-carrier protein]:malonyl-[acyl-carrier-protein] C-acyltransferase (decarboxylating) | Octanoyl-ACP + Malonyl-acyl-carrierprotein- -> CO2 + 3-oxodecanoyl-acp + ACP | cytosol | 2.3.1.41, 2.3.1.179, 2.3.1.86, 2.3.1.85, 2.3.1.180 | (bin26_SPAdes_re-assembly_contigs.fa_assembly.RAST.CDS.2264 and bin26_SPAdes_re-assembly_contigs.fa_assembly.RAST.CDS.784_mRNA and bin26_SPAdes_re-assembly_contigs.fa_assembly.RAST.CDS.784 and bin26_SPAdes_re-assembly_contigs.fa_assembly.RAST.CDS.2264_mRNA and bin26_SPAdes_re-assembly_contigs.fa_assembly.RAST.CDS.218 and bin26_SPAdes_re-assembly_contigs.fa_assembly.RAST.CDS.218_mRNA) or (bin26_SPAdes_re-assembly_contigs.fa_assembly.RAST.CDS.329 and bin26_SPAdes_re-assembly_contigs.fa_assembly.RAST.CDS.329_mRNA) or (bin26_SPAdes_re-assembly_contigs.fa_assembly.RAST.CDS.2242_mRNA and bin26_SPAdes_re-assembly_contigs.fa_assembly.RAST.CDS.280 and bin26_SPAdes_re-assembly_contigs.fa_assembly.RAST.CDS.1255_mRNA and bin26_SPAdes_re-assembly_contigs.fa_assembly.RAST.CDS.1255 and bin26_SPAdes_re-assembly_contigs.fa_assembly.RAST.CDS.1930_mRNA and bin26_SPAdes_re-assembly_contigs.fa_assembly.RAST.CDS.280_mRNA and bin26_SPAdes_re-assembly_contigs.fa_assembly.RAST.CDS.2242 and bin26_SPAdes_re-assembly_contigs.fa_assembly.RAST.CDS.1930) | -
Malonyl-CoA:[acyl-carrier-protein] S-malonyltransferase | H+ + Malonyl-CoA + ACP <-> CoA + Malonyl-acyl-carrierprotein- | cytosol | 2.3.1.39, 2.3.1.85, 2.3.1.86 | bin26_SPAdes_re-assembly_contigs.fa_assembly.RAST.CDS.1256 and bin26_SPAdes_re-assembly_contigs.fa_assembly.RAST.CDS.2241 and bin26_SPAdes_re-assembly_contigs.fa_assembly.RAST.CDS.328 and bin26_SPAdes_re-assembly_contigs.fa_assembly.RAST.CDS.1256_mRNA and bin26_SPAdes_re-assembly_contigs.fa_assembly.RAST.CDS.279 and bin26_SPAdes_re-assembly_contigs.fa_assembly.RAST.CDS.2241_mRNA and bin26_SPAdes_re-assembly_contigs.fa_assembly.RAST.CDS.279_mRNA and bin26_SPAdes_re-assembly_contigs.fa_assembly.RAST.CDS.328_mRNA | -
butyryl-[acyl-carrier protein]:malonyl-[acyl-carrier-protein] C-acyltransferase (decarboxylating) | Butyryl-ACP + Malonyl-acyl-carrierprotein- -> CO2 + 3-Oxohexanoyl-[acp] + ACP | cytosol | 2.3.1.41, 2.3.1.179, 2.3.1.86, 2.3.1.85, 2.3.1.180 | (bin26_SPAdes_re-assembly_contigs.fa_assembly.RAST.CDS.2264 and bin26_SPAdes_re-assembly_contigs.fa_assembly.RAST.CDS.784_mRNA and bin26_SPAdes_re-assembly_contigs.fa_assembly.RAST.CDS.784 and bin26_SPAdes_re-assembly_contigs.fa_assembly.RAST.CDS.2264_mRNA and bin26_SPAdes_re-assembly_contigs.fa_assembly.RAST.CDS.218 and bin26_SPAdes_re-assembly_contigs.fa_assembly.RAST.CDS.218_mRNA) or (bin26_SPAdes_re-assembly_contigs.fa_assembly.RAST.CDS.329 and bin26_SPAdes_re-assembly_contigs.fa_assembly.RAST.CDS.329_mRNA) or (bin26_SPAdes_re-assembly_contigs.fa_assembly.RAST.CDS.2242_mRNA and bin26_SPAdes_re-assembly_contigs.fa_assembly.RAST.CDS.280 and bin26_SPAdes_re-assembly_contigs.fa_assembly.RAST.CDS.1255_mRNA and bin26_SPAdes_re-assembly_contigs.fa_assembly.RAST.CDS.1255 and bin26_SPAdes_re-assembly_contigs.fa_assembly.RAST.CDS.1930_mRNA and bin26_SPAdes_re-assembly_contigs.fa_assembly.RAST.CDS.280_mRNA and bin26_SPAdes_re-assembly_contigs.fa_assembly.RAST.CDS.2242 and bin26_SPAdes_re-assembly_contigs.fa_assembly.RAST.CDS.1930) | -
acetyl-CoA:[acyl-carrier-protein] S-acetyltransferase | Acetyl-CoA + ACP <-> CoA + Acetyl-ACP | cytosol | 2.3.1.179, 2.3.1.86, 2.3.1.38, 2.3.1.85, 2.3.1.180 | bin26_SPAdes_re-assembly_contigs.fa_assembly.RAST.CDS.1256 and bin26_SPAdes_re-assembly_contigs.fa_assembly.RAST.CDS.2241 and bin26_SPAdes_re-assembly_contigs.fa_assembly.RAST.CDS.328 and bin26_SPAdes_re-assembly_contigs.fa_assembly.RAST.CDS.1256_mRNA and bin26_SPAdes_re-assembly_contigs.fa_assembly.RAST.CDS.279 and bin26_SPAdes_re-assembly_contigs.fa_assembly.RAST.CDS.2241_mRNA and bin26_SPAdes_re-assembly_contigs.fa_assembly.RAST.CDS.279_mRNA and bin26_SPAdes_re-assembly_contigs.fa_assembly.RAST.CDS.328_mRNA | -
Acyl-[acyl-carrier-protein]:malonyl-[acyl-carrier-protein] C-acyltransferase (decarboxylating) | Malonyl-acyl-carrierprotein- + Acetyl-ACP -> CO2 + Acetoacetyl-ACP + ACP | cytosol | 2.3.1.41, 2.3.1.179, 2.3.1.86, 2.3.1.85, 2.3.1.180 | (bin26_SPAdes_re-assembly_contigs.fa_assembly.RAST.CDS.2264 and bin26_SPAdes_re-assembly_contigs.fa_assembly.RAST.CDS.784_mRNA and bin26_SPAdes_re-assembly_contigs.fa_assembly.RAST.CDS.784 and bin26_SPAdes_re-assembly_contigs.fa_assembly.RAST.CDS.2264_mRNA and bin26_SPAdes_re-assembly_contigs.fa_assembly.RAST.CDS.218 and bin26_SPAdes_re-assembly_contigs.fa_assembly.RAST.CDS.218_mRNA) or (bin26_SPAdes_re-assembly_contigs.fa_assembly.RAST.CDS.329 and bin26_SPAdes_re-assembly_contigs.fa_assembly.RAST.CDS.329_mRNA) or (bin26_SPAdes_re-assembly_contigs.fa_assembly.RAST.CDS.2242_mRNA and bin26_SPAdes_re-assembly_contigs.fa_assembly.RAST.CDS.280 and bin26_SPAdes_re-assembly_contigs.fa_assembly.RAST.CDS.1255_mRNA and bin26_SPAdes_re-assembly_contigs.fa_assembly.RAST.CDS.1255 and bin26_SPAdes_re-assembly_contigs.fa_assembly.RAST.CDS.1930_mRNA and bin26_SPAdes_re-assembly_contigs.fa_assembly.RAST.CDS.280_mRNA and bin26_SPAdes_re-assembly_contigs.fa_assembly.RAST.CDS.2242 and bin26_SPAdes_re-assembly_contigs.fa_assembly.RAST.CDS.1930) | -
hexanoyl-[acyl-carrier protein]:malonyl-[acyl-carrier-protein] C-acyltransferase (decarboxylating) | H+ + Hexanoyl-ACP + Malonyl-acyl-carrierprotein- -> CO2 + 3-oxooctanoyl-acp + ACP | cytosol | 2.3.1.41, 2.3.1.179, 2.3.1.86, 2.3.1.85, 2.3.1.180 | (bin26_SPAdes_re-assembly_contigs.fa_assembly.RAST.CDS.2264 and bin26_SPAdes_re-assembly_contigs.fa_assembly.RAST.CDS.784_mRNA and bin26_SPAdes_re-assembly_contigs.fa_assembly.RAST.CDS.784 and bin26_SPAdes_re-assembly_contigs.fa_assembly.RAST.CDS.2264_mRNA and bin26_SPAdes_re-assembly_contigs.fa_assembly.RAST.CDS.218 and bin26_SPAdes_re-assembly_contigs.fa_assembly.RAST.CDS.218_mRNA) or (bin26_SPAdes_re-assembly_contigs.fa_assembly.RAST.CDS.329 and bin26_SPAdes_re-assembly_contigs.fa_assembly.RAST.CDS.329_mRNA) or (bin26_SPAdes_re-assembly_contigs.fa_assembly.RAST.CDS.2242_mRNA and bin26_SPAdes_re-assembly_contigs.fa_assembly.RAST.CDS.280 and bin26_SPAdes_re-assembly_contigs.fa_assembly.RAST.CDS.1255_mRNA and bin26_SPAdes_re-assembly_contigs.fa_assembly.RAST.CDS.1255 and bin26_SPAdes_re-assembly_contigs.fa_assembly.RAST.CDS.1930_mRNA and bin26_SPAdes_re-assembly_contigs.fa_assembly.RAST.CDS.280_mRNA and bin26_SPAdes_re-assembly_contigs.fa_assembly.RAST.CDS.2242 and bin26_SPAdes_re-assembly_contigs.fa_assembly.RAST.CDS.1930) | -
FabH | Acetyl-CoA + Malonyl-acyl-carrierprotein- -> CoA + CO2 + Acetoacetyl-ACP | cytosol | 2.3.1.180 | bin26_SPAdes_re-assembly_contigs.fa_assembly.RAST.CDS.2264 and bin26_SPAdes_re-assembly_contigs.fa_assembly.RAST.CDS.218 and bin26_SPAdes_re-assembly_contigs.fa_assembly.RAST.CDS.784 | -
Decanoyl-[acyl-carrier protein]:malonyl-[acyl-carrier-protein] C-acyltransferase (decarboxylating) | Decanoyl-ACP + Malonyl-acyl-carrierprotein- -> CO2 + 3-oxododecanoyl-acp + ACP | cytosol | 2.3.1.41, 2.3.1.179, 2.3.1.86, 2.3.1.85, 2.3.1.180 | (bin26_SPAdes_re-assembly_contigs.fa_assembly.RAST.CDS.2264 and bin26_SPAdes_re-assembly_contigs.fa_assembly.RAST.CDS.784_mRNA and bin26_SPAdes_re-assembly_contigs.fa_assembly.RAST.CDS.784 and bin26_SPAdes_re-assembly_contigs.fa_assembly.RAST.CDS.2264_mRNA and bin26_SPAdes_re-assembly_contigs.fa_assembly.RAST.CDS.218 and bin26_SPAdes_re-assembly_contigs.fa_assembly.RAST.CDS.218_mRNA) or (bin26_SPAdes_re-assembly_contigs.fa_assembly.RAST.CDS.329 and bin26_SPAdes_re-assembly_contigs.fa_assembly.RAST.CDS.329_mRNA) or (bin26_SPAdes_re-assembly_contigs.fa_assembly.RAST.CDS.2242_mRNA and bin26_SPAdes_re-assembly_contigs.fa_assembly.RAST.CDS.280 and bin26_SPAdes_re-assembly_contigs.fa_assembly.RAST.CDS.1255_mRNA and bin26_SPAdes_re-assembly_contigs.fa_assembly.RAST.CDS.1255 and bin26_SPAdes_re-assembly_contigs.fa_assembly.RAST.CDS.1930_mRNA and bin26_SPAdes_re-assembly_contigs.fa_assembly.RAST.CDS.280_mRNA and bin26_SPAdes_re-assembly_contigs.fa_assembly.RAST.CDS.2242 and bin26_SPAdes_re-assembly_contigs.fa_assembly.RAST.CDS.1930) | -
(3R)-3-Hydroxydodecanoyl-[acyl-carrier-protein]:NADP+ oxidoreductase | NADPH + 3-oxododecanoyl-acp -> NADP + D-3-Hydroxydodecanoyl-[acp] | cytosol | 2.3.1.86, 1.1.1.100, 2.3.1.85 | - | -
(3R)-3-Hydroxybutanoyl-[acyl-carrier-protein] hydro-lyase | D-3-Hydroxydodecanoyl-[acp] <-> H2O + (2E)-Dodecenoyl-[acp] | cytosol | 4.2.1.61, 4.2.1.58, 2.3.1.86, 4.2.1.59, 4.2.1.60, 2.3.1.85 | bin26_SPAdes_re-assembly_contigs.fa_assembly.RAST.CDS.1795 and bin26_SPAdes_re-assembly_contigs.fa_assembly.RAST.CDS.1182 | -
Dodecanoyl-[acyl-carrier protein]:malonyl-CoA C-acyltransferase(decarboxylating, oxoacyl- and enoyl-reducing) | NADH + 2 H+ + (2E)-Dodecenoyl-[acp] -> NAD + Dodecanoyl-ACP | cytosol | 1.3.1.9, 2.3.1.86 | bin26_SPAdes_re-assembly_contigs.fa_assembly.RAST.CDS.1537_mRNA and bin26_SPAdes_re-assembly_contigs.fa_assembly.RAST.CDS.1537 | -
dodecanoyl-[acyl-carrier-protein]:malonyl-[acyl-carrier-protein] C-acyltransferase (decarboxylating) | Dodecanoyl-ACP + Malonyl-acyl-carrierprotein- -> CO2 + 3-oxotetradecanoyl-acp + ACP | cytosol | 2.3.1.41, 2.3.1.179, 2.3.1.86, 2.3.1.85, 2.3.1.180 | (bin26_SPAdes_re-assembly_contigs.fa_assembly.RAST.CDS.2264 and bin26_SPAdes_re-assembly_contigs.fa_assembly.RAST.CDS.784_mRNA and bin26_SPAdes_re-assembly_contigs.fa_assembly.RAST.CDS.784 and bin26_SPAdes_re-assembly_contigs.fa_assembly.RAST.CDS.2264_mRNA and bin26_SPAdes_re-assembly_contigs.fa_assembly.RAST.CDS.218 and bin26_SPAdes_re-assembly_contigs.fa_assembly.RAST.CDS.218_mRNA) or (bin26_SPAdes_re-assembly_contigs.fa_assembly.RAST.CDS.329 and bin26_SPAdes_re-assembly_contigs.fa_assembly.RAST.CDS.329_mRNA) or (bin26_SPAdes_re-assembly_contigs.fa_assembly.RAST.CDS.2242_mRNA and bin26_SPAdes_re-assembly_contigs.fa_assembly.RAST.CDS.280 and bin26_SPAdes_re-assembly_contigs.fa_assembly.RAST.CDS.1255_mRNA and bin26_SPAdes_re-assembly_contigs.fa_assembly.RAST.CDS.1255 and bin26_SPAdes_re-assembly_contigs.fa_assembly.RAST.CDS.1930_mRNA and bin26_SPAdes_re-assembly_contigs.fa_assembly.RAST.CDS.280_mRNA and bin26_SPAdes_re-assembly_contigs.fa_assembly.RAST.CDS.2242 and bin26_SPAdes_re-assembly_contigs.fa_assembly.RAST.CDS.1930) | -
Tetradecanoyl-[acyl-carrier protein]:malonyl-[acyl-carrier-protein] C-acyltransferase (decarboxylating) | Myristoyl-ACP + Malonyl-acyl-carrierprotein- -> CO2 + 3-oxohexadecanoyl-acp + ACP | cytosol | 2.3.1.41, 2.3.1.179, 2.3.1.86, 2.3.1.85, 2.3.1.180 | (bin26_SPAdes_re-assembly_contigs.fa_assembly.RAST.CDS.2264 and bin26_SPAdes_re-assembly_contigs.fa_assembly.RAST.CDS.784_mRNA and bin26_SPAdes_re-assembly_contigs.fa_assembly.RAST.CDS.784 and bin26_SPAdes_re-assembly_contigs.fa_assembly.RAST.CDS.2264_mRNA and bin26_SPAdes_re-assembly_contigs.fa_assembly.RAST.CDS.218 and bin26_SPAdes_re-assembly_contigs.fa_assembly.RAST.CDS.218_mRNA) or (bin26_SPAdes_re-assembly_contigs.fa_assembly.RAST.CDS.329 and bin26_SPAdes_re-assembly_contigs.fa_assembly.RAST.CDS.329_mRNA) or (bin26_SPAdes_re-assembly_contigs.fa_assembly.RAST.CDS.2242_mRNA and bin26_SPAdes_re-assembly_contigs.fa_assembly.RAST.CDS.280 and bin26_SPAdes_re-assembly_contigs.fa_assembly.RAST.CDS.1255_mRNA and bin26_SPAdes_re-assembly_contigs.fa_assembly.RAST.CDS.1255 and bin26_SPAdes_re-assembly_contigs.fa_assembly.RAST.CDS.1930_mRNA and bin26_SPAdes_re-assembly_contigs.fa_assembly.RAST.CDS.280_mRNA and bin26_SPAdes_re-assembly_contigs.fa_assembly.RAST.CDS.2242 and bin26_SPAdes_re-assembly_contigs.fa_assembly.RAST.CDS.1930) | -
biotin-carboxyl-carrier-protein:carbon-dioxide ligase (ADP-forming) | ATP + H2CO3 + Holo-[carboxylase] -> ADP + Phosphate + H+ + Carboxybiotin-carboxyl-carrier protein | cytosol | 6.3.4.14 | bin26_SPAdes_re-assembly_contigs.fa_assembly.RAST.CDS.347 and bin26_SPAdes_re-assembly_contigs.fa_assembly.RAST.CDS.347_mRNA | -
(3R)-3-Hydroxybutanoyl-[acyl-carrier-protein] hydro-lyase | (R)-3-Hydroxybutanoyl-[acyl-carrier protein] <-> H2O + But-2-enoyl-[acyl-carrier protein] | cytosol | 4.2.1.58 | bin26_SPAdes_re-assembly_contigs.fa_assembly.RAST.CDS.1795 and bin26_SPAdes_re-assembly_contigs.fa_assembly.RAST.CDS.1182 | -
Butyryl-[acyl-carrier protein]:malonyl-CoA C-acyltransferase(decarboxylating, oxoacyl- and enoyl-reducing) | NADH + 2 H+ + But-2-enoyl-[acyl-carrier protein] -> NAD + Butyryl-ACP | cytosol | 1.3.1.9, 2.3.1.86 | bin26_SPAdes_re-assembly_contigs.fa_assembly.RAST.CDS.1537_mRNA and bin26_SPAdes_re-assembly_contigs.fa_assembly.RAST.CDS.1537 | -
(3R)-3-Hydroxypalmitoyl-[acyl-carrier-protein] hydro-lyase | HMA <-> H2O + (2E)-Tetradecenoyl-[acp] | cytosol | 2.3.1.86, 4.2.1.61, 4.2.1.59, 2.3.1.85 | bin26_SPAdes_re-assembly_contigs.fa_assembly.RAST.CDS.1795 and bin26_SPAdes_re-assembly_contigs.fa_assembly.RAST.CDS.1182 | -
Tetradecanoyl-[acyl-carrier protein]:malonyl-CoA C-acyltransferase(decarboxylating, oxoacyl- and enoyl-reducing) | NADH + 2 H+ + (2E)-Tetradecenoyl-[acp] -> NAD + Myristoyl-ACP | cytosol | 1.3.1.9, 2.3.1.86 | bin26_SPAdes_re-assembly_contigs.fa_assembly.RAST.CDS.1537_mRNA and bin26_SPAdes_re-assembly_contigs.fa_assembly.RAST.CDS.1537 | -
(3R)-3-Hydroxybutanoyl-[acyl-carrier-protein] hydro-lyase | D-3-Hydroxyhexanoyl-[acp] <-> H2O + (2E)-Hexenoyl-[acp] | cytosol | 2.3.1.86, 4.2.1.59, 2.3.1.85, 4.2.1.58 | bin26_SPAdes_re-assembly_contigs.fa_assembly.RAST.CDS.1795 and bin26_SPAdes_re-assembly_contigs.fa_assembly.RAST.CDS.1182 | -
Hexanoyl-[acyl-carrier protein]:malonyl-CoA C-acyltransferase(decarboxylating, oxoacyl- and enoyl-reducing) | NADH + H+ + (2E)-Hexenoyl-[acp] -> NAD + Hexanoyl-ACP | cytosol | 1.3.1.9, 2.3.1.86 | bin26_SPAdes_re-assembly_contigs.fa_assembly.RAST.CDS.1537_mRNA and bin26_SPAdes_re-assembly_contigs.fa_assembly.RAST.CDS.1537 | -
Palmitate:CoA ligase (AMP-forming) | ATP + CoA + Palmitate -> PPi + AMP + H+ + Palmitoyl-CoA | cytosol | 6.2.1.3 | bin26_SPAdes_re-assembly_contigs.fa_assembly.RAST.CDS.130 and bin26_SPAdes_re-assembly_contigs.fa_assembly.RAST.CDS.922_mRNA and bin26_SPAdes_re-assembly_contigs.fa_assembly.RAST.CDS.130_mRNA and bin26_SPAdes_re-assembly_contigs.fa_assembly.RAST.CDS.832_mRNA and bin26_SPAdes_re-assembly_contigs.fa_assembly.RAST.CDS.2169 and bin26_SPAdes_re-assembly_contigs.fa_assembly.RAST.CDS.832 and bin26_SPAdes_re-assembly_contigs.fa_assembly.RAST.CDS.922 and bin26_SPAdes_re-assembly_contigs.fa_assembly.RAST.CDS.1438_mRNA and bin26_SPAdes_re-assembly_contigs.fa_assembly.RAST.CDS.2169_mRNA and bin26_SPAdes_re-assembly_contigs.fa_assembly.RAST.CDS.1438 | -
Acetyl-CoA:carbon-dioxide ligase (ADP-forming) | ATP + Acetyl-CoA + H2CO3 -> ADP + Phosphate + H+ + Malonyl-CoA | cytosol | 6.4.1.2 | (bin26_SPAdes_re-assembly_contigs.fa_assembly.RAST.CDS.996 and bin26_SPAdes_re-assembly_contigs.fa_assembly.RAST.CDS.2251) or (bin26_SPAdes_re-assembly_contigs.fa_assembly.RAST.CDS.996 and bin26_SPAdes_re-assembly_contigs.fa_assembly.RAST.CDS.2251) | -
(3R)-3-Hydroxypalmitoyl-[acyl-carrier-protein] hydro-lyase | R-3-hydroxypalmitoyl-acyl-carrierprotein- <-> H2O + (2E)-Hexadecenoyl-[acp] | cytosol | 2.3.1.86, 4.2.1.61, 2.3.1.85 | bin26_SPAdes_re-assembly_contigs.fa_assembly.RAST.CDS.1795 and bin26_SPAdes_re-assembly_contigs.fa_assembly.RAST.CDS.1182 | -
Hexadecanoyl-[acyl-carrier protein]:malonyl-CoA C-acyltransferase(decarboxylating, oxoacyl- and enoyl-reducing) | NADH + H+ + (2E)-Hexadecenoyl-[acp] -> NAD + hexadecanoyl-acp | cytosol | 1.3.1.9, 2.3.1.86 | bin26_SPAdes_re-assembly_contigs.fa_assembly.RAST.CDS.1537_mRNA and bin26_SPAdes_re-assembly_contigs.fa_assembly.RAST.CDS.1537 | -
(3R)-3-Hydroxybutanoyl-[acyl-carrier-protein] hydro-lyase | (R)-3-Hydroxydecanoyl-[acyl-carrier protein] <-> H2O + H+ + (2E)-Decenoyl-[acp] | cytosol | 4.2.1.61, 4.2.1.58, 2.3.1.86, 4.2.1.60, 2.3.1.85 | bin26_SPAdes_re-assembly_contigs.fa_assembly.RAST.CDS.1795 and bin26_SPAdes_re-assembly_contigs.fa_assembly.RAST.CDS.1182 | -
Decanoyl-[acyl-carrier protein]:malonyl-CoA C-acyltransferase(decarboxylating, oxoacyl- and enoyl-reducing) | NADH + 2 H+ + (2E)-Decenoyl-[acp] -> NAD + Decanoyl-ACP | cytosol | 1.3.1.9, 2.3.1.86 | bin26_SPAdes_re-assembly_contigs.fa_assembly.RAST.CDS.1537_mRNA and bin26_SPAdes_re-assembly_contigs.fa_assembly.RAST.CDS.1537 | -

Subsystem: Fatty acid biosynthesis